Nucleotide interconversion in [Clostridium] scindens ATCC 35704
Subsystem of Clostridium scindens ATCC 35704 (cgj-tang/MAMBO_MCMC_run), a genome-scale metabolic model of [Clostridium] scindens ATCC 35704. It holds 11 reactions and 10 genes.
The model file names no subsystems; reactions are grouped by the subsystem or pathway that their identifiers have in BiGG, VMH, KEGG or MetaCyc, so a group may be only a fragment of its pathway.

1. adenylate kinase (dTTP)
   AMP + dTTP <-> ADP + dTDP  (cytosol)
   Genes: 411468.9.peg.2359 [g50]

2. adenylate kinase (dUTP)
   AMP + dUTP <-> ADP + dUDP  (cytosol)
   Genes: 411468.9.peg.2359 [g50]

3. ATP:dUMP phosphotransferase, EC 3.2.1.18
   ATP + dUMP <-> ADP + dUDP  (cytosol)
   Genes: 0000000.0.peg.2278 [g634]

4. adenylate kinase (CTP)
   AMP + CTP <-> ADP + CDP  (cytosol)
   Genes: 411468.9.peg.2359 [g50]

5. adenylate kinase (dATP)
   AMP + dATP <-> ADP + dADP  (cytosol)
   Genes: 411468.9.peg.2359 [g50]

6. ATP:AMP phosphotransferase Purine metabolism EC:2.7.4.11
   ATP + dAMP(2-) <-> ADP + dADP  (cytosol)
   Genes: 0000000.0.peg.2359 [g51]

7. adenylate kinase (dCTP)
   AMP + dCTP <-> ADP + dCDP  (cytosol)
   Genes: 411468.9.peg.2359 [g50]

8. adenylate kinase (dGTP)
   AMP + dGTP <-> ADP + dGDP  (cytosol)
   Genes: 411468.9.peg.2359 [g50]

9. ITPcytidine 5-phosphotransferase, EC 2.7.4.14
   Cytidine + ITP(3-) -> CMP + H+ + IDP(3-)  (cytosol)
   Genes: 0000000.0.peg.1193 [g158] or 0000000.0.peg.1463 [g159] or 0000000.0.peg.1821 [g160] or 0000000.0.peg.1884 [g161] or 0000000.0.peg.530 [g162] or 0000000.0.peg.795 [g163]

10. UTPcytidine 5-phosphotransferase, EC 2.7.1.48
   Cytidine + UTP -> CMP + H+ + UDP  (cytosol)
   Genes: 0000000.0.peg.1422 [g157]

11. Uridine triphosphate:AMP phosphotransferase, EC 2.7.4.10
   AMP + UTP <-> ADP + UDP  (cytosol)
   Genes: 411468.9.peg.2359 [g50]

Genes: 411468.9.peg.2359, 0000000.0.peg.1193, 0000000.0.peg.1463, 0000000.0.peg.1821, 0000000.0.peg.1884, 0000000.0.peg.530, 0000000.0.peg.795, 0000000.0.peg.1422, 0000000.0.peg.2278, 0000000.0.peg.2359